One subsystem of Lactobacillus paracasei COM0101 (Tjmoutinho/Lactobacillus), a genome-scale metabolic model of Lacticaseibacillus paracasei COM0101: 14 reactions and 4 genes.
The model file names no subsystems; reactions are grouped by the subsystem or pathway that their identifiers have in BiGG, VMH, KEGG or MetaCyc, so a group may be only a fragment of its pathway.

1. L-Glutamate:tRNA(Glu) ligase (AMP-forming), EC 6.1.1.17, 6.1.1.24
   ATP + L-Glutamate + tRNA-Glu => PPi + AMP + H+ + L-Glutamyl-tRNA-Glu  (cytosol)
   Genes: 1226299_._3_._peg_._2525

2. Coproporphyrinogen:oxygen oxidoreductase(decarboxylating), EC 1.3.3.3
   O2 + 2 H+ + CoproporphyrinogenIII <=> 2 H2O + 2 CO2 + ProtoporphyrinogenIX  (cytosol)
   Genes: 1226299_._3_._peg_._1098 or 1226299_._3_._peg_._1099

3. protoheme ferro-lyase (protoporphyrin-forming), EC 4.99.1.1
   Protoporphyrin + Fe2+ <=> Heme + 2 H+  (cytosol)
   Genes: 1226299_._3_._peg_._2185

4. ATP:cobinamide Cobeta-adenosyltransferase, EC 2.5.1.17
   ATP + H+ + Cobinamide => Triphosphate + Adenosyl cobinamide  (cytosol)

5. Adenosyl cobinamide kinase, EC 2.7.1.156
   ATP + Adenosyl cobinamide => ADP + H+ + Adenosyl cobinamide phosphate  (cytosol)

6. Adenosyl cobinamide phosphate guanyltransferase, EC 2.7.7.62
   GTP + Adenosyl cobinamide phosphate => PPi + H+ + Adenosylcobinamide-GDP  (cytosol)

7. Adenosylcobalamin 5'-phosphate synthase, EC 2.7.8.26
   alpha-Ribazole + Adenosylcobinamide-GDP => H+ + GMP + Calomide  (cytosol)

8. Uroporphyrinogen-III carboxy-lyase, EC 4.1.1.37
   4 CO2 + CoproporphyrinogenIII => 4 H+ + UroporphyrinogenIII  (cytosol)

9. S-Adenosyl-L-methionine:uroporphyrin-III C-methyltransferase, EC 2.1.1.107
   2 S-Adenosyl-L-methionine + UroporphyrinogenIII => 2 S-Adenosyl-homocysteine + H+ + Precorrin 2  (cytosol)

10. S-Adenosyl-L-methionine:uroporphyrin-III C-methyltransferase, EC 1.3.1.76
   NAD + Precorrin 2 => NADH + 2 H+ + Sirohydrochlorin  (cytosol)

11. S-Adenosyl-L-methionine:uroporphyrin-III C-methyltransferase, EC 4.99.1.4
   Sirohydrochlorin + Fe2+ => 2 H+ + Siroheme  (cytosol)

12. Nicotinate-nucleotide:dimethylbenzimidazole phospho-D-ribosyltransferase, EC 2.4.2.21
   Nicotinate ribonucleotide + Dimethylbenzimidazole => H+ + Niacin + alpha-Ribazole 5'-phosphate  (cytosol)

13. alpha-ribazole 5-phosphate phosphatase, EC 3.1.3.73
   H2O + alpha-Ribazole 5'-phosphate => Phosphate + alpha-Ribazole  (cytosol)

14. Protoporphyrinogen-IX:oxygen oxidoreductase, EC 1.3.3.4
   6 H2O + 2 Protoporphyrin => 3 O2 + 2 ProtoporphyrinogenIX  (cytosol)

Genes: 1226299_._3_._peg_._2525, 1226299_._3_._peg_._1098, 1226299_._3_._peg_._1099, 1226299_._3_._peg_._2185

Subsystem: Porphyrin and chlorophyll metabolism